Cardiolipin Biosynthesis CL(a-13:0/i-24:0/a-13:0/a-25:0) (SMP0048823, PW049731)

Organism: Homo sapiens
Category: Disease

Summary
Cardiolipin (CL) is an important component of the inner mitochondrial membrane where it constitutes about 20% of the total lipid composition. It is essential for the optimal function of numerous enzymes that are involved in mitochondrial energy metabolism. (Wikipedia) Cardiolipin biosynthesis occurs mainly in the mitochondria, but there also exists an alternative synthesis route for CDP-diacylglycerol that takes place in the endoplasmic reticulum. This second route may supplement this pathway. All membrane-localized enzymes are coloured dark green in the image. First, dihydroxyacetone phosphate (or glycerone phosphate) from glycolysis is used by the cytosolic enzyme glycerol-3-phosphate dehydrogenase [NAD(+)] to synthesize sn-glycerol 3-phosphate. Second, the mitochondrial outer membrane enzyme glycerol-3-phosphate acyltransferase esterifies an acyl-group to the sn-1 position of sn-glycerol 3-phosphate to form 1-acyl-sn-glycerol 3-phosphate (lysophosphatidic acid or LPA). Third, the enzyme 1-acyl-sn-glycerol-3-phosphate acyltransferase converts LPA into phosphatidic acid (PA or 1,2-diacyl-sn-glycerol 3-phosphate) by esterifying an acyl-group to the sn-2 position of the glycerol backbone. PA is then transferred to the inner mitochondrial membrane to continue cardiolipin synthesis. Fourth, magnesium-dependent phosphatidate cytidylyltransferase catalyzes the conversion of PA into CDP-diacylglycerol. Fifth, CDP-diacylglycerol--glycerol-3-phosphate 3-phosphatidyltransferase synthesizes phosphatidylglycerophosphate (PGP). Sixth, phosphatidylglycerophosphatase and protein-tyrosine phosphatase dephosphorylates PGP to form phosphatidylglycerol (PG). Last, cardiolipin synthase catalyzes the synthesis of cardiolipin by transferring a phosphatidyl group from a second CDP-diacylglycerol to PG. It requires a divalent metal cation cofactor. Newly synthesized cardiolipins undergo remodeling, a process carried out by the enzyme tafazzin. A mutated tafazzin gene disrupts this post-synthetic remodeling and causes Barth syndrome (BTHS), an X-linked human disease (PMID: 16973164). BTHS patients seem to lack acyl specificity and consequently, many potential cardiolipin species can exist (PMID: 16226238).

Proteins
Phosphatidate cytidylyltransferase 2 (CDS2, O95674); Cardiolipin synthase (CRLS1, Q9UJA2); CDP-diacylglycerol--glycerol-3-phosphate 3-phosphatidyltransferase, mitochondrial (PGS1, Q32NB8); Glycerol-3-phosphate acyltransferase 1, mitochondrial (GPAM, Q9HCL2); Glycerol-3-phosphate dehydrogenase [NAD(+)], cytoplasmic (GPD1, P21695); Phosphatidylglycerophosphatase and protein-tyrosine phosphatase 1 (PTPMT1, Q8WUK0); 1-acyl-sn-glycerol-3-phosphate acyltransferase epsilon (AGPAT5, Q9NUQ2)

Metabolites
Anteisotridecanoyl-CoA; CDP-DG(a-13:0/a-25:0); CDP-DG(a-13:0/i-24:0); CL(a-13:0/i-24:0/a-13:0/a-25:0); Coenzyme A; Cytidine monophosphate; Cytidine triphosphate; Dihydroxyacetone phosphate; Glycerol 3-phosphate; Hydrogen Ion; Isotetracosanoyl-CoA; LPA(a-13:0/0:0); NAD; NADH; PA(a-13:0/i-24:0); PG(a-13:0/i-24:0); PGP(a-13:0/i-24:0); Phosphate; Pyrophosphate; Water

Steps
1. NADH + Dihydroxyacetone phosphate + Hydrogen Ion => NAD + Glycerol 3-phosphate; catalyst: Glycerol-3-phosphate dehydrogenase [NAD(+)], cytoplasmic (GPD1)
2. Anteisotridecanoyl-CoA + Glycerol 3-phosphate => Coenzyme A + LPA(a-13:0/0:0); catalyst: Glycerol-3-phosphate acyltransferase 1, mitochondrial (GPAM)
3. Isotetracosanoyl-CoA + LPA(a-13:0/0:0) => Coenzyme A + PA(a-13:0/i-24:0); catalyst: 1-acyl-sn-glycerol-3-phosphate acyltransferase epsilon (AGPAT5)
4. PA(a-13:0/i-24:0) + Cytidine triphosphate => CDP-DG(a-13:0/i-24:0) + Pyrophosphate; catalyst: Phosphatidate cytidylyltransferase 2 (CDS2); EC 2.7.7.41
5. CDP-DG(a-13:0/i-24:0) + Glycerol 3-phosphate => Cytidine monophosphate + PGP(a-13:0/i-24:0); catalyst: CDP-diacylglycerol--glycerol-3-phosphate 3-phosphatidyltransferase, mitochondrial (PGS1); EC 2.7.8.5
6. Water + PGP(a-13:0/i-24:0) => PG(a-13:0/i-24:0) + Phosphate; catalyst: Phosphatidylglycerophosphatase and protein-tyrosine phosphatase 1 (PTPMT1)
7. CDP-DG(a-13:0/a-25:0) + PG(a-13:0/i-24:0) => Cytidine monophosphate + CL(a-13:0/i-24:0/a-13:0/a-25:0); catalyst: Cardiolipin synthase (CRLS1)

Linked pathways
Glycolysis via Dihydroxyacetone phosphate

References
PMID 16678169, PMID 21173190, PMID 22409430, PMID 18238778, PMID 16460752, PMID 24549054, PMID 7772607, PMID 14702039, PMID 17974005